serotonin degradation in an organism or community that the file does not name
Subsystem of filtered-Reactions.tbl (DriesClose/Validation-PaRMMoSaHN), a genome-scale metabolic model of an organism or community that the file does not name. It holds 59 reactions and 8 genes.

reaction | equation | compartment | EC | gene rule | PMID
rxn00196_c0: 2,5-dioxopentanoate:NADP+ 5-oxidoreductase | H2O + NADP + 2,5-Dioxopentanoate ⇌ 2 H+ + 2-Oxoglutarate + NADPH | cytosol | 1.2.1.3, 1.1.1.70 | KDHFCO_12640 | -
rxn00543_c0: Ethanol:NAD+ oxidoreductase | NAD + Ethanol ⇌ H+ + NADH + Acetaldehyde | cytosol | 1.1.1.1 | KDHFCO_12640 | -
rxn00506_c0: Acetaldehyde:NAD+ oxidoreductase | H2O + NAD + Acetaldehyde → 2 H+ + NADH + Acetate | cytosol | 1.2.1.3, 1.1.1.70 | KDHFCO_12640 | -
rxn31363_c0: aldehyde dehydrogenase, putative / antiquitin, putative | H2O + NADP + Acetaldehyde → 2 H+ + NADPH + Acetate | cytosol | 1.2.1.3, 1.1.1.70 | KDHFCO_12640 | -
rxn00653_c0: 3-aminopropanal:NAD+ oxidoreductase | 2 H+ + NADH + beta-Alanine ⇌ H2O + NAD + 3-Aminopropanal | cytosol | 1.2.1.3, 1.1.1.70 | KDHFCO_12640 | -
rxn00763_c0: Glycerol:NAD+ oxidoreductase | NAD + Glycerol ⇌ H+ + NADH + D-Glyceraldehyde | cytosol | 1.1.1.1 | KDHFCO_01455 or KDHFCO_01865 or KDHFCO_06540 or KDHFCO_10675 or KDHFCO_12640 | -
rxn01286_c0: D-Glyceraldehyde:NAD+ oxidoreductase | H2O + NAD + D-Glyceraldehyde → 2 H+ + NADH + Glycerate | cytosol | 1.2.1.3, 1.1.1.70 | KDHFCO_12640 | -
rxn01459_c0: 4-Aminobutyraldehyde:NAD+ oxidoreductase | H2O + NADP + 4-Aminobutanal → 2 H+ + NADPH + GABA | cytosol | 1.2.1.3, 1.1.1.70 | KDHFCO_12640 | -
rxn01530_c0: Retinol:NAD+ oxidoreductase | NAD + Retinol ⇌ H+ + NADH + Retinal | cytosol | 1.1.1.1 | KDHFCO_12640 | -
rxn01564_c0: Tryptamine:oxygen oxidoreductase(deaminating)(flavin-containing) | H2O + O2 + Tryptamine → NH3 + H2O2 + Indoleacetaldehyde | cytosol | 1.4.3.4, 1.4.3.9 | KDHFCO_01180 or KDHFCO_08345 or KDHFCO_08350 | -
rxn01937_c0: Indole-3-acetaldehyde:NAD+ oxidoreductase | H2O + NAD + Indoleacetaldehyde ⇌ 2 H+ + NADH + Indoleacetate | cytosol | 1.2.1.3, 1.1.1.70 | KDHFCO_12640 | -
rxn01710_c0: Propane-1,3-diol:NAD+ 1-oxidoreductase | H+ + NADH + Propanal ⇌ NAD + Optal | cytosol | 1.1.1.1 | KDHFCO_12640 | -
rxn01715_c0: Tyramine:oxygen oxidoreductase(deaminating)(flavin-containing) | H2O + O2 + Tyramine → NH3 + H2O2 + 4-Hydroxyphenylacetaldehyde | cytosol | 1.4.3.4, 1.4.3.9 | KDHFCO_01180 or KDHFCO_08345 or KDHFCO_08350 | -
rxn02996_c0: 4-Hydroxyphenylethanol:NAD+ oxidoreductase | NAD + Tyrosol ⇌ H+ + NADH + 4-Hydroxyphenylacetaldehyde | cytosol | 1.1.1.1 | KDHFCO_12640 | -
rxn01833_c0: Aminoacetone:oxygen oxidoreductase(deaminating)(flavin-containing) | H2O + O2 + Aminoacetone → NH3 + H2O2 + 2-Oxopropanal | cytosol | 1.4.3.4, 1.4.3.9 | KDHFCO_01180 or KDHFCO_08345 or KDHFCO_08350 | -
rxn38862_c0: ALDEHYDE DEHYDROGENASE | H2O + NAD + 2-Oxopropanal → 2 H+ + Pyruvate + NADH | cytosol | 1.2.1.3, 1.1.1.70 | KDHFCO_12640 | -
rxn01836_c0: 4-[(1R)-2-Amino-1-hydroxyethyl]-1,2-benzenediol:oxygen oxidoreductase(deaminating)(flavin-containing) | H2O + O2 + Arterenol → NH3 + H2O2 + 3,4-Dihydroxymandelaldehyde | cytosol | 1.4.3.4, 1.4.3.9 | KDHFCO_01180 or KDHFCO_08345 or KDHFCO_08350 | -
rxn03333_c0: 3,4-Dihydroxyphenylethyleneglycol:NAD+ oxidoreductase | NAD + 3,4-Dihydroxyphenylethyleneglycol ⇌ H+ + NADH + 3,4-Dihydroxymandelaldehyde | cytosol | 1.1.1.1 | KDHFCO_12640 | -
rxn03335_c0: 3,4-Dihydroxymandelaldehyde:NAD+ oxidoreductase | H2O + NAD + 3,4-Dihydroxymandelaldehyde ⇌ 2 H+ + NADH + Dihydroxymandelic acid | cytosol | 1.2.1.3, 1.1.1.70 | KDHFCO_12640 | -
rxn01851_c0: 4-aminobutanal:NAD+ 1-oxidoreductase | H2O + NAD + 4-Aminobutanal → 2 H+ + NADH + GABA | cytosol | 1.2.1.3, 1.1.1.70 | KDHFCO_12640 | -
rxn01902_c0: Phenylethylalcohol:NAD+ oxidoreductase | NAD + 2-phenylethanol ⇌ H+ + NADH + alpha-Tolualdehyde | cytosol | 1.1.1.1 | KDHFCO_12640 | -
rxn01903_c0: Phenethylamine:oxygen oxidoreductase (deaminating) | H2O + O2 + Phenethylamine → NH3 + H2O2 + alpha-Tolualdehyde | cytosol | 1.4.3.4, 1.4.3.9 | KDHFCO_01180 or KDHFCO_08345 or KDHFCO_08350 | -
rxn02081_c0: 5-Hydroxytryptamine:oxygen oxidoreductase(deaminating)(flavin-containing) | H2O + O2 + Serotonin → NH3 + H2O2 + 5-Hydroxyindoleacetaldehyde | cytosol | 1.4.3.4, 1.4.3.9 | KDHFCO_01180 or KDHFCO_08345 or KDHFCO_08350 | -
rxn03354_c0: 5-Hydroxyindoleacetaldehyde:NAD+ oxidoreductase | H2O + NAD + 5-Hydroxyindoleacetaldehyde ⇌ 2 H+ + NADH + 5-Hydroxyindoleacetate | cytosol | 1.2.1.3, 1.1.1.70 | KDHFCO_12640 | -
rxn02087_c0: 4-[(1R)-1-Hydroxy-2-(methylamino)ethyl]-1,2-benzenediol:oxygen oxidoreductase(deaminating)(flavin-containing) | H2O + O2 + L-Adrenaline → H2O2 + Methanamine + 3,4-Dihydroxymandelaldehyde | cytosol | 1.4.3.4, 1.4.3.9 | KDHFCO_01180 or KDHFCO_08345 or KDHFCO_08350 | -
rxn02106_c0: 2-Propyn-1-al:NAD+ oxidoreductase | H2O + NAD + 2-Propyn-1-al ⇌ 2 H+ + NADH + Propynoate | cytosol | 1.2.1.3, 1.1.1.70 | KDHFCO_12640 | -
rxn02122_c0: D-Glucuronolactone:NAD+ oxidoreductase | 2 H2O + NAD + Glucurone → 3 H+ + NADH + D-Glucarate | cytosol | 1.2.1.3, 1.1.1.70 | KDHFCO_12640 | -
rxn02350_c0: 4-Trimethylammoniobutanal:NAD+ 1-oxidoreductase | H2O + NAD + 4-Trimethylammoniobutanal ⇌ 2 H+ + NADH + gamma-butyrobetaine | cytosol | 1.2.1.3, 1.1.1.70 | KDHFCO_12640 | -
rxn02729_c0: (S)-Methylmalonate semialdehyde:NAD+ oxidoreductase | H2O + NAD + 3-Oxo-2-methylpropanoate ⇌ 2 H+ + NADH + Methylmalonate | cytosol | 1.2.1.3, 1.1.1.70 | KDHFCO_12640 | -
rxn02826_c0: N-Acetylputrescine:oxygen oxidoreductase(deaminating)(flavin-containing) | H2O + O2 + N-Acetylputrescine → NH3 + H2O2 + N4-Acetylaminobutanal | cytosol | 1.4.3.4, 1.4.3.9 | KDHFCO_01180 or KDHFCO_08345 or KDHFCO_08350 | -
rxn03423_c0: N4-Acetylaminobutanal:NAD+ oxidoreductase | H2O + NAD + N4-Acetylaminobutanal ⇌ 2 H+ + NADH + 4-Acetamidobutanoate | cytosol | 1.2.1.3, 1.1.1.70 | KDHFCO_12640 | -
rxn02853_c0: Imidazole acetaldehyde:NAD+ oxidoreductase | H2O + NAD + Imidazole acetaldehyde ⇌ 2 H+ + NADH + 4-Imidazoleacetate | cytosol | 1.2.1.3, 1.1.1.70 | KDHFCO_12640 | -
rxn02993_c0: 4-(2-Aminoethyl)-1,2-benzenediol:oxygen oxidoreductase(deaminating)(flavin-containing) | H2O + O2 + Dopamine → NH3 + H2O2 + Protocatechuatealdehyde | cytosol | 1.4.3.4, 1.4.3.9 | KDHFCO_01180 or KDHFCO_08345 or KDHFCO_08350 | -
rxn02364_c0: 3,4-Dihydroxyphenylacetaldehyde:NAD+ oxidoreductase | H2O + NAD + Protocatechuatealdehyde ⇌ 2 H+ + NADH + Homoprotocatechuate | cytosol | 1.2.1.3, 1.1.1.70 | KDHFCO_12640 | -
rxn03195_c0: N-Methylhistamine:oxygen oxidoreductase (deaminating) (copper-containing) | H2O + O2 + 3-Methylhistamine → NH3 + H2O2 + Methylimidazoleacetaldehyde | cytosol | 1.4.3.4, 1.4.3.9 | KDHFCO_01180 or KDHFCO_08345 or KDHFCO_08350 | -
rxn03282_c0: rxn03282 | NAD + 5beta-Cholestane-3alpha,7alpha,26-triol ⇌ H+ + NADH + 3alpha,7alpha-Dihydroxy-5beta-cholestan-26-al | cytosol | 1.1.1.1 | KDHFCO_12640 | -
rxn03106_c0: 3alpha,7alpha-Dihydroxy-5beta-cholestan-26-al:NAD+ oxidoreductase | H2O + NAD + 3alpha,7alpha-Dihydroxy-5beta-cholestan-26-al ⇌ 2 H+ + NADH + 3alpha,7alpha-Dihydroxy-5beta-cholestanate | cytosol | 1.2.1.3, 1.1.1.70 | KDHFCO_12640 | -
rxn03342_c0: 3-Methoxytyramine:oxygen oxidoreductase (deaminating) (copper-containing) | H2O + O2 + 3-Methoxytyramine → NH3 + H2O2 + 3-Methoxy-4-hydroxyphenylacetaldehyde | cytosol | 1.4.3.4, 1.4.3.9 | KDHFCO_01180 or KDHFCO_08345 or KDHFCO_08350 | -
rxn03345_c0: L-Normetanephrine:oxygen oxidoreductase (deaminating) (copper-containing) | H2O + O2 + L-Normetanephrine → NH3 + H2O2 + 3-Methoxy-4-hydroxyphenylglycolaldehyde | cytosol | 1.4.3.4, 1.4.3.9 | KDHFCO_01180 or KDHFCO_08345 or KDHFCO_08350 | -
rxn03343_c0: 3-Methoxy-4-hydroxyphenylglycolaldehyde:NAD+ oxidoreductase | H2O + NAD + 3-Methoxy-4-hydroxyphenylglycolaldehyde ⇌ 2 H+ + NADH + Vanillylmandelic acid | cytosol | 1.2.1.3, 1.1.1.70 | KDHFCO_12640 | -
rxn03346_c0: L-Metanephrine:oxygen oxidoreductase (deaminating) (flavin-containing) | H2O + O2 + L-Metanephrine → H2O2 + Methanamine + 3-Methoxy-4-hydroxyphenylglycolaldehyde | cytosol | 1.4.3.4, 1.4.3.9 | KDHFCO_01180 or KDHFCO_08345 or KDHFCO_08350 | -
rxn03358_c0: 3-Hydroxykynurenamine:oxygen oxidoreductase(deaminating)(flavin-containing) | O2 + 3-Hydroxykynurenamine → NH3 + H2O2 + Quinoline-4,8-diol | cytosol | 1.4.3.4, 1.4.3.9 | KDHFCO_01180 or KDHFCO_08345 or KDHFCO_08350 | -
rxn03359_c0: 5-Hydroxykynurenamine:oxygen oxidoreductase(deaminating)(flavin-containing) | O2 + 5-Hydroxykynurenamine → NH3 + H2O2 + Quinoline-4,6-diol | cytosol | 1.4.3.4, 1.4.3.9 | KDHFCO_01180 or KDHFCO_08345 or KDHFCO_08350 | -
rxn03598_c0: Chloroacetaldehyde:NAD+ oxidoreductase | H2O + NAD + 2-Chloroethanal ⇌ 2 H+ + NADH + Chloroacetic acid | cytosol | 1.2.1.3, 1.1.1.70 | KDHFCO_12640 | -
rxn03955_c0: 3-Methylbutanol:NAD(P) oxidoreductase | NAD + Isoamyl alcohol ⇌ H+ + NADH + 3-Methylbutanal | cytosol | 1.1.1.1 | KDHFCO_12640 | -
rxn04234_c0: Aldehyde:NAD+ oxidoreductase | H2O + NAD + Perillaldehyde ⇌ 2 H+ + NADH + Perillic acid | cytosol | 1.2.1.3, 1.1.1.70 | KDHFCO_12640 | -
rxn04726_c0: 1-hydroxymethylnaphthalene:NAD+ oxidoreductase | NAD + 1-Naphthalenemethanol ⇌ H+ + NADH + 1-Naphthaldehyde | cytosol | 1.1.1.1 | KDHFCO_12640 | -
rxn04736_c0: (2-naphthyl)methanol:NAD+ oxidoreductase | NAD + (2-Naphthyl)methanol ⇌ H+ + NADH + 2-Naphthaldehyde | cytosol | 1.1.1.1 | KDHFCO_12640 | -
rxn04908_c0: Trichloroethanol:NAD+ oxidoreductase | H+ + NADH + Chloral hydrate → H2O + NAD + Trichloroethanol | cytosol | 1.1.1.1 | KDHFCO_12640 | -
rxn09975_c0: 1-octanal dehydrogenase (NAD+) | H2O + NAD + octanal ⇌ 2 H+ + NADH + octanoate | cytosol | 1.2.1.3, 1.1.1.70 | KDHFCO_12640 | -
rxn11809_c0: alcophosphamide:NAD+ oxidoreductase | H+ + NADH + Aldophosphamide ⇌ NAD + Alcophosphamide | cytosol | 1.1.1.1 | KDHFCO_12640 | -
rxn11834_c0: 2-phenyl-1,3-propanediol monocarbamate:NAD+ oxidoreductase | NAD + 2-Phenyl-1,3-propanediol monocarbamate ⇌ H+ + NADH + 3-Carbamoyl-2-phenylpropionaldehyde | cytosol | 1.1.1.1 | KDHFCO_12640 | -
rxn11838_c0: 4-hydroxy-5-phenyltetrahydro-1,3-oxazin-2-one:NAD+ oxidoreductase | NAD + 4-Hydroxy-5-phenyltetrahydro-1,3-oxazin-2-one ⇌ H+ + NADH + 5-Phenyl-1,3-oxazinane-2,4-dione | cytosol | 1.1.1.1 | KDHFCO_12640 | -
rxn11875_c0: didemethylcitalopram:oxygen oxidoreductase(deaminating)(flavin-containing) | H2O + O2 + Didemethylcitalopram → NH3 + H2O2 + Citalopram aldehyde | cytosol | 1.4.3.4, 1.4.3.9 | KDHFCO_01180 or KDHFCO_08345 or KDHFCO_08350 | -
rxn12038_c0: Citalopram:oxygen oxidoreductase(deaminating)(flavin-containing) | H2O + O2 + Citalopram → H2O2 + Citalopram aldehyde + (CH3)2NH | cytosol | 1.4.3.4, 1.4.3.9 | KDHFCO_01180 or KDHFCO_08345 or KDHFCO_08350 | -
rxn12039_c0: Demethylcitalopram:oxygen oxidoreductase(deaminating)(flavin-containing) | H2O + O2 + Demethylcitalopram → H2O2 + Methanamine + Citalopram aldehyde | cytosol | 1.4.3.4, 1.4.3.9 | KDHFCO_01180 or KDHFCO_08345 or KDHFCO_08350 | -
rxn14054_c0: trans-3-Chloro-2-propene-1-ol:NAD+ oxidoreductase | NAD + trans-3-Chloro-2-propene-1-ol ⇌ H+ + NADH + 3-Chloroallyl aldehyde | cytosol | 1.1.1.1 | KDHFCO_12640 | -
rxn14089_c0: cis-3-Chloro-2-propene-1-ol:NAD+ oxidoreductase | NAD + cis-3-Chloro-2-propene-1-ol ⇌ H+ + NADH + cis-3-Chloroallyl aldehyde | cytosol | 1.1.1.1 | KDHFCO_12640 | -
rxn33160_c0: 3-Butyn-1-al:NAD+ oxidoreductase | H2O + NAD + 3-Butyn-1-al ⇌ 2 H+ + NADH + 3-Butynoate | cytosol | 1.2.1.3, 1.1.1.70 | KDHFCO_12640 | -